Energy Metabolism in an organism or community that the file does not name
Subsystem of 100_or_mb1_mdr_rdr_dp_mb2_lib_bz_fix (JorgeAEP/JorgeEspejel_MasterThesis), a genome-scale metabolic model of an organism or community that the file does not name. It holds 5 reactions and 8 genes.
The model file names no subsystems; reactions are grouped by the subsystem or pathway that their identifiers have in BiGG, VMH, KEGG or MetaCyc, so a group may be only a fragment of its pathway.

- 2 Ferrocytochrome C [cytosol] + 4 H+ [cytosol] + 0.5 O2 [cytosol] -> 2 Ferricytochrome c [cytosol] + H2O [cytosol] + 2 H+ [periplasm]. Cytochrome-c oxidase (2 protons translocated) periplasm (EC 1.9.3.1), encoded by DNMBOK_01171.
- 2 Ferricytochrome c [cytosol] + H+ [cytosol] + Menaquinol 8 [cytosol] -> 2 Ferrocytochrome C [cytosol] + 3 H+ [periplasm] + Menaquinone 8 [cytosol]. Menaquinone cytochrome oxidoreductase (periplasmic) 3 proton translocated / 2e-, encoded by DNMBOK_01165 and DNMBOK_01166.
- FADH2 + Menaquinone 8 -> FAD + Menaquinol 8 in the cytosol. Menaquinone:FAD oxidoreductase, encoded by DNMBOK_00995 or DNMBOK_03960 or (DNMBOK_00994 and DNMBOK_03960).
- Formate [periplasm] + 3 H+ [cytosol] + Menaquinone 8 [cytosol] -> CO2 [periplasm] + 2 H+ [periplasm] + Menaquinol 8 [cytosol]. Formate Dehydrogenase (menaquinone-8) (periplasm) 2 protons (EC 1.2.2.1), encoded by DNMBOK_04083.
- Hydrogen [cytosol] + 2 H+ [cytosol] + Menaquinone 8 [cytosol] -> 2 H+ [extracellular space] + Menaquinol 8 [cytosol]. Hydrogenase (menaquinone8: 2 protons), encoded by DNMBOK_02175.

Genes: DNMBOK_01171, DNMBOK_01165, DNMBOK_01166, DNMBOK_00995, DNMBOK_03960, DNMBOK_00994, DNMBOK_04083, DNMBOK_02175